One subsystem of R_gnavus (DriesClose/Validation-PaRMMoSaHN), a genome-scale metabolic model of an organism or community that the file does not name: 16 reactions and 6 genes.

1. Adenosine aminohydrolase, EC 3.5.4.4
   H2O + H+ + Adenosine -> NH3 + Inosine  (cytosol)
   Genes: BPNJPA_00375

2. inosine:phosphate alpha-D-ribosyltransferase, EC 2.4.2.1
   Phosphate + Inosine <-> Ribose 1-phosphate + HYXN  (cytosol)
   Genes: BPNJPA_00385 or BPNJPA_04320

3. Deoxyinosine:orthophosphate ribosyltransferase, EC 2.4.2.2, 2.4.2.4
   Phosphate + Deoxyinosine <-> HYXN + deoxyribose-1-phosphate  (cytosol)
   Genes: BPNJPA_00385 or BPNJPA_00405 or BPNJPA_04320

4. Deoxyguanosine:orthophosphate ribosyltransferase, EC 2.4.2.2, 2.4.2.4
   Phosphate + Deoxyguanosine <-> Guanine + deoxyribose-1-phosphate  (cytosol)
   Genes: BPNJPA_00385 or BPNJPA_00405 or BPNJPA_04320

5. guanosine:phosphate alpha-D-ribosyltransferase, EC 2.4.2.1
   Phosphate + Guanosine <-> Ribose 1-phosphate + Guanine  (cytosol)
   Genes: BPNJPA_00385 or BPNJPA_04320

6. D-Ribose 1,5-phosphomutase, EC 5.4.2.7, 2.7.5.6
   Ribose 1-phosphate <-> ribose-5-phosphate  (cytosol)
   Genes: BPNJPA_00425 or BPNJPA_02975

7. Adenosine:phosphate alpha-D-ribosyltransferase, EC 2.4.2.1
   Phosphate + Adenosine <-> Adenine + Ribose 1-phosphate  (cytosol)
   Genes: BPNJPA_00385 or BPNJPA_04320

8. Deoxyadenosine:orthophosphate ribosyltransferase, EC 2.4.2.1
   Phosphate + Deoxyadenosine <-> Adenine + deoxyribose-1-phosphate  (cytosol)
   Genes: BPNJPA_00385 or BPNJPA_04320

9. deoxyuridine:orthophosphate 2-deoxy-D-ribosyltransferase, EC 2.4.2.2, 2.4.2.4
   Phosphate + Deoxyuridine <-> Uracil + deoxyribose-1-phosphate  (cytosol)
   Genes: BPNJPA_00385 or BPNJPA_00405 or BPNJPA_04320

10. 2-Deoxy-D-ribose 1-phosphate 1,5-phosphomutase, EC 5.4.2.7, 2.7.5.6
   deoxyribose-1-phosphate <-> deoxyribose-5-phosphate  (cytosol)
   Genes: BPNJPA_00425

11. purine-nucleoside:phosphate ribosyltransferase, EC 2.4.2.1
   Phosphate + Nebularine <-> Ribose 1-phosphate + Purine  (cytosol)
   Genes: BPNJPA_00385 or BPNJPA_04320

12. D-Ribose 1,5-phosphomutase, EC 5.4.2.7, 2.7.5.6
   Ribose 1-phosphate <-> alpha-D-Ribose 5-phosphate  (cytosol)
   Genes: BPNJPA_00425 or BPNJPA_02975

13. N-Ribosylnicotinamide:orthophosphate ribosyltransferase, EC 2.4.2.1
   Phosphate + N-Ribosylnicotinamide -> H+ + Ribose 1-phosphate + Nicotinamide  (cytosol)
   Genes: BPNJPA_00385 or BPNJPA_04320

14. Nicotinate D-ribonucleoside:orthophosphate ribosyltransferase, EC 2.4.2.1
   Phosphate + Nicotinate D-ribonucleoside -> H+ + Ribose 1-phosphate + Niacin  (cytosol)
   Genes: BPNJPA_00385 or BPNJPA_04320

15. Xanthosine:orthophosphate ribosyltransferase, EC 2.4.2.1
   Phosphate + Xanthosine -> Ribose 1-phosphate + XAN  (cytosol)
   Genes: BPNJPA_00385 or BPNJPA_04320

16. Deoxyadenosine aminohydrolase, EC 3.5.4.4
   H2O + H+ + Deoxyadenosine -> NH3 + Deoxyinosine  (cytosol)
   Genes: BPNJPA_00375

Genes: BPNJPA_00425, BPNJPA_02975, BPNJPA_00375, BPNJPA_00385, BPNJPA_04320, BPNJPA_00405

Subsystem: purine ribonucleosides degradation